One subsystem of Path2Models BMID000000140312, a genome-scale metabolic model of Brachyspira hyodysenteriae (strain ATCC 49526 / WA1): 22 reactions and 40 genes.
The model assigns no subsystems; reactions are grouped by the KEGG pathway of their KEGG reaction, so a group may be only a fragment of its pathway. Arrows are two-way because the pipeline did not curate directions.

1. (S)-malate hydro-lyase (fumarate-forming), EC 4.2.1.2
   H2O + fumarate(2-) <=> (S)-malate  (intracellular)
   Genes: BHWA1_01450 or BHWA1_01451 or MetaCyc_GJI7_1442_MONOMER or MetaCyc_GJI7_1443_MONOMER

2. (S)-malate:NAD+ oxidoreductase, EC 1.1.1.299, 1.1.1.37, 1.1.1.38
   H(+) + NADH(2-) + oxaloacetate <=> NAD(+) + (S)-malate  (intracellular)
   Genes: MetaCyc_GJI7_1739_MONOMER

3. (S)-3-Hydroxybutanoyl-CoA:NAD+ oxidoreductase, EC 1.1.1.157, 1.1.1.211, 1.1.1.35
   H(+) + NADH(2-) + acetoacetyl-CoA(4-) <=> (S)-3-hydroxybutanoyl-CoA(4-) + NAD(+)  (intracellular)
   Genes: BHWA1_00112

4. (S)-3-Hydroxybutanoyl-CoA hydro-lyase, EC 4.2.1.-, 4.2.1.116, 4.2.1.17, 4.2.1.55
   H2O + crotonoyl-CoA(4-) <=> (S)-3-hydroxybutanoyl-CoA(4-)  (intracellular)
   Genes: BHWA1_00111 or MetaCyc_GJI7_111_MONOMER or MetaCyc_GJI7_112_MONOMER

5. 5-methyltetrahydrofolate:NAD+ oxidoreductase, EC 1.5.1.20
   H(+) + NADH(2-) + (6R)-5,10-methylenetetrahydrofolate <=> 5-methyltetrahydrofolate(2-) + NAD(+)  (intracellular)
   Genes: MetaCyc_GJI7_465_MONOMER

6. Acetyl-CoA:acetyl-CoA C-acetyltransferase, EC 2.3.1.16, 2.3.1.9
   CoA + acetoacetyl-CoA(4-) <=> 2 acetyl-CoA(4-)  (intracellular)
   Genes: BHWA1_00110 or BHWA1_01674

7. pyruvate:ferredoxin 2-oxidoreductase (CoA-acetylating), EC 1.2.7.-, 1.2.7.1
   H(+) + CO(2) + reduced ferredoxin + acetyl-CoA(4-) <=> CoA + oxidized ferredoxin + pyruvate  (intracellular)
   Genes: BHWA1_01937 or BHWA1_01938

8. 2-oxoglutarate:ferredoxin oxidoreductase (decarboxylating), EC 1.2.7.3
   2 H(+) + CO(2) + 2 reduced ferredoxin + succinyl-CoA(5-) <=> CoA + 2 oxidized ferredoxin + 2-oxoglutarate  (intracellular)
   Genes: BHWA1_01942 or BHWA1_01943 or BHWA1_01944 or BHWA1_01945

9. carbon-monoxide,water:ferredoxin oxidoreductase, EC 1.2.7.4
   CO(2) + reduced ferredoxin <=> oxidized ferredoxin + H2O + carbon monoxide(1+)  (intracellular)
   Genes: BHWA1_00061

10. Pyruvate:carbon-dioxide ligase (ADP-forming), EC 6.4.1.1
   pyruvate + ATP + bicarbonate <=> H(+) + oxaloacetate + ADP + phosphate  (intracellular)
   Genes: BHWA1_00380 or BHWA1_00381

11. phosphate:oxaloacetate carboxy-lyase (adding phosphate;phosphoenolpyruvate-forming), EC 4.1.1.31
   H(+) + oxaloacetate + phosphate <=> CO(2) + H2O + phosphoenolpyruvate  (intracellular)
   Genes: BHWA1_01100

12. ATP:pyruvate,phosphate phosphotransferase, EC 2.7.9.1
   pyruvate + ATP + phosphate <=> H(+) + diphosphate(3-) + AMP + phosphoenolpyruvate  (intracellular)
   Genes: BHWA1_01187 or MetaCyc_GJI7_1181_MONOMER

13. ATP:pyruvate,water phosphotransferase, EC 2.7.9.2
   H2O + pyruvate + ATP <=> 2 H(+) + AMP + phosphoenolpyruvate + phosphate  (intracellular)
   Genes: BHWA1_00011 or MetaCyc_GJI7_1181_MONOMER

14. Acetate:CoA ligase (AMP-forming), EC 6.2.1.1
   diphosphate(3-) + AMP + acetyl-CoA(4-) <=> CoA + acetate + ATP  (intracellular)

15. ATP:acetate phosphotransferase, EC 2.7.2.1, 2.7.2.15
   acetyl phosphate(2-) + ADP <=> acetate + ATP  (intracellular)
   Genes: BHWA1_00180 or MetaCyc_GJI7_180_MONOMER

16. acetyl-CoA:oxaloacetate C-acetyltransferase [(pro-S)-carboxymethyl-forming, ADP-phosphorylating], EC 2.3.3.8, 4.1.3.6
   CoA + citrate + ATP <=> acetyl-CoA(4-) + oxaloacetate + ADP + phosphate  (intracellular)
   Genes: BHWA1_02090 or BHWA1_02091 or BHWA1_02092

17. acetyl-CoA:phosphate acetyltransferase, EC 2.3.1.8
   CoA + acetyl phosphate(2-) <=> acetyl-CoA(4-) + phosphate  (intracellular)
   Genes: BHWA1_00305 or MetaCyc_GJI7_305_MONOMER

18. (3S)-3-carboxy-3-hydroxypropanoyl-CoA glyoxylate-lyase (acetyl-CoA-forming), EC 4.1.3.24
   acetyl-CoA(4-) + glyoxylate <=> (S)-malyl-CoA  (intracellular)
   Genes: MetaCyc_GJI7_2078_MONOMER

19. 5,10-methylenetetrahydrofolate:NADP+ oxidoreductase, EC 1.5.1.5
   (6R)-5,10-methylenetetrahydrofolate + NADP(+) <=> (6R)-5,10-methenyltetrahydrofolate + NADPH  (intracellular)
   Genes: BHWA1_01765 or MetaCyc_GJI7_1754_MONOMER

20. 5,10-Methenyltetrahydrofolate 5-hydrolase (decyclizing), EC 3.5.4.9, 6.3.4.3
   H2O + (6R)-5,10-methenyltetrahydrofolate <=> H(+) + 10-formyltetrahydrofolate(2-)  (intracellular)
   Genes: BHWA1_01765 or MetaCyc_GJI7_1754_MONOMER

21. Formate:tetrahydrofolate ligase (ADP-forming), EC 3.5.4.9, 6.3.4.3
   ATP + formate + (6S)-5,6,7,8-tetrahydrofolate <=> 10-formyltetrahydrofolate(2-) + ADP + phosphate  (intracellular)
   Genes: BHWA1_02387 or BHWA1_01444 or BHWA1_02509 or MetaCyc_GJI7_2373_MONOMER

22. citrate hydro-lyase (cis-aconitate-forming), EC 4.2.1.3, 4.2.1.4
   H2O + cis-aconitate(3-) <=> citrate  (intracellular)
   Genes: MetaCyc_GJI7_1038_MONOMER

Genes: BHWA1_01937, BHWA1_01938, BHWA1_01942, BHWA1_01943, BHWA1_01944, BHWA1_01945, BHWA1_01450, BHWA1_01451, MetaCyc_GJI7_1442_MONOMER, MetaCyc_GJI7_1443_MONOMER, BHWA1_00380, BHWA1_00381, BHWA1_00110, BHWA1_01674, BHWA1_00305, MetaCyc_GJI7_305_MONOMER, BHWA1_00180, MetaCyc_GJI7_180_MONOMER, BHWA1_01187, MetaCyc_GJI7_1181_MONOMER, BHWA1_01765, MetaCyc_GJI7_1754_MONOMER, BHWA1_02387, BHWA1_01444, BHWA1_02509, MetaCyc_GJI7_2373_MONOMER, BHWA1_00061, BHWA1_00112, BHWA1_01100, BHWA1_00011, BHWA1_02090, BHWA1_02091, BHWA1_02092, BHWA1_00111, MetaCyc_GJI7_111_MONOMER, MetaCyc_GJI7_112_MONOMER, MetaCyc_GJI7_1038_MONOMER, MetaCyc_GJI7_465_MONOMER, MetaCyc_GJI7_2078_MONOMER, MetaCyc_GJI7_1739_MONOMER

Subsystem: Carbon fixation pathways in prokaryotes